One subsystem of Path2Models BMID000000141059, a genome-scale metabolic model of Streptococcus agalactiae serotype III (strain NEM316): 16 reactions and 15 genes.
The model assigns no subsystems; reactions are grouped by the KEGG pathway of their KEGG reaction, so a group may be only a fragment of its pathway. Arrows are two-way because the pipeline did not curate directions.

1. D-fructose-1,6-bisphosphate D-glyceraldehyde-3-phosphate-lyase (glycerone-phosphate-forming), EC 4.1.2.13
   D-fructofuranose 1,6-bisphosphate(4-) <=> D-glyceraldehyde 3-phosphate + glycerone phosphate  (intracellular)
   Genes: gbs0125

2. D-glyceraldehyde-3-phosphate:NAD+ oxidoreductase (phosphorylating), EC 1.2.1.12, 1.2.1.13, 1.2.1.59
   H(+) + NADH(2-) + 3-phosphonato-D-glyceroyl phosphate(4-) <=> D-glyceraldehyde 3-phosphate + NAD(+) + phosphate  (intracellular)
   Genes: gbs1811

3. D-glyceraldehyde-3-phosphate aldose-ketose-isomerase, EC 5.3.1.1
   glycerone phosphate <=> D-glyceraldehyde 3-phosphate  (intracellular)
   Genes: gbs0783

4. Sedoheptulose-7-phosphate:D-glyceraldehyde-3-phosphate glycolaldehyde transferase, EC 2.2.1.1
   sedoheptulose 7-phosphate(2-) + D-glyceraldehyde 3-phosphate <=> D-xylulose 5-phosphate(2-) + D-ribose 5-phosphate  (intracellular)
   Genes: gbs0194 or gbs0195 or gbs0268

5. D-ribose-5-phosphate aldose-ketose-isomerase, EC 5.3.1.20, 5.3.1.6
   D-ribulose 5-phosphate(2-) <=> D-ribose 5-phosphate  (intracellular)
   Genes: gbs1256

6. D-Ribulose-5-phosphate 3-epimerase, EC 5.1.3.1
   D-xylulose 5-phosphate(2-) <=> D-ribulose 5-phosphate(2-)  (intracellular)
   Genes: gbs1819

7. D-Fructose 6-phosphate:D-glyceraldehyde-3-phosphate glycolaldehyde transferase, EC 2.2.1.1
   D-xylulose 5-phosphate(2-) + D-erythrose 4-phosphate(2-) <=> D-glyceraldehyde 3-phosphate + beta-D-fructofuranose 6-phosphate(2-)  (intracellular)
   Genes: gbs0194 or gbs0195 or gbs0268

8. D-glyceraldehyde-3-phosphate:NADP+ oxidoreductase (phosphorylating), EC 1.2.1.13, 1.2.1.59
   H(+) + 3-phosphonato-D-glyceroyl phosphate(4-) + NADPH <=> NADP(+) + D-glyceraldehyde 3-phosphate + phosphate  (intracellular)
   Genes: gbs1811

9. D-Fructose-1,6-bisphosphate 1-phosphohydrolase, EC 3.1.3.11
   H2O + D-fructofuranose 1,6-bisphosphate(4-) <=> beta-D-fructofuranose 6-phosphate(2-) + phosphate  (intracellular)
   Genes: gbs0562 or gbs0930

10. (S)-malate:NAD+ oxidoreductase (decarboxylating), EC 1.1.1.38, 1.1.1.39, 1.1.1.40, 4.1.1.3
   NAD(+) + (S)-malate <=> NADH(2-) + CO(2) + pyruvate  (intracellular)
   Genes: gbs1906

11. phosphate:oxaloacetate carboxy-lyase (adding phosphate;phosphoenolpyruvate-forming), EC 4.1.1.31
   H(+) + oxaloacetate + phosphate <=> CO(2) + H2O + phosphoenolpyruvate  (intracellular)
   Genes: gbs0780

12. ATP:oxaloacetate carboxy-lyase (transphosphorylating;phosphoenolpyruvate-forming), EC 4.1.1.49
   CO(2) + ADP + phosphoenolpyruvate <=> ATP + oxaloacetate  (intracellular)
   Genes: gbs0780

13. ATP:pyruvate,phosphate phosphotransferase, EC 2.7.9.1
   pyruvate + ATP + phosphate <=> H(+) + diphosphate(3-) + AMP + phosphoenolpyruvate  (intracellular)
   Genes: gbs1714

14. L-Alanine:2-oxoglutarate aminotransferase, EC 2.6.1.2
   pyruvate + L-glutamate <=> 2-oxoglutarate + L-alanine zwitterion  (intracellular)
   Genes: gbs1720

15. Sedoheptulose 1,7-bisphosphate D-glyceraldehyde-3-phosphate-lyase, EC 4.1.2.-, 4.1.2.13
   D-erythrose 4-phosphate(2-) + glycerone phosphate <=> sedoheptulose 1,7-bisphosphate(4-)  (intracellular)
   Genes: gbs0125

16. ATP:3-phospho-D-glycerate 1-phosphotransferase, EC 2.7.2.3
   3-phosphonato-D-glyceroyl phosphate(4-) + ADP <=> 3-phospho-D-glycerate + ATP  (intracellular)
   Genes: gbs1809

Genes: gbs0125, gbs1811, gbs0783, gbs0562, gbs0930, gbs1809, gbs0194, gbs0195, gbs0268, gbs1256, gbs1819, gbs1720, gbs0780, gbs1714, gbs1906

Subsystem: Carbon fixation in photosynthetic organisms